One subsystem of L_lactis_3A (DriesClose/Validation-PaRMMoSaHN), a genome-scale metabolic model of an organism or community that the file does not name: 5 reactions and 7 genes.

- H2O + L-Glutamine -> L-Glutamate + NH3 in the cytosol. L-Glutamine amidohydrolase (EC 3.5.1.38, 3.5.1.2), encoded by EABAIN_06415 and EABAIN_07905.
- H2O + D-Glutamine -> NH3 + D-Glutamate in the cytosol. D-Glutamine amidohydrolase (EC 3.5.1.38, 3.5.1.2), encoded by EABAIN_06415 and EABAIN_07905.
- ATP + L-Aspartate + tRNA(Asp) <-> PPi + H+ + AMP + L-Aspartyl-tRNA(Asp) in the cytosol. L-Aspartate:tRNA(Asp) ligase (AMP-forming) (EC 6.1.1.23), encoded by EABAIN_10000 or EABAIN_10930.
- ATP + L-Aspartate + tRNA(Asn) -> PPi + H+ + AMP + Asp-tRNA(Asn) in the cytosol. L-Aspartate:tRNAAsn ligase (AMP-forming) (EC 6.1.1.23), encoded by EABAIN_10000 or EABAIN_10930.
- 2 H2O + ATP + L-Glutamine + Asp-tRNA(Asn) -> Phosphate + 2 H+ + ADP + L-Glutamate + L-Asparagine + tRNA(Asn) in the cytosol. asparaginyl-tRNA synthase (glutamine-hydrolysing) (EC 6.3.5.6), encoded by (EABAIN_00990 or EABAIN_01010) and EABAIN_01000.

Subsystem: L-asparagine biosynthesis III (tRNA-dependent)